Reactions with no subsystem in Arabidopsis thaliana (part 12 of 15)
Subsystem of ARA (lmarmiesse/TIMViz), a genome-scale metabolic model of Arabidopsis thaliana. It holds 1384 reactions and 4815 genes.

998. RXN-2502 (RXN_2502)
   H2O + NAD+ + 1,10-dihydro-1,10-dihydroxyfluoren-9-one <=> 2 H+ + 3-2-carboxyphenylcatechol + NADH  (cytosol)
   Genes: (MUR1 [AT3G51160.1]) or (GMD1 [AT5G66280.1])

999. MANNPGUANYLTRANGDP-RXN (MANNPGUANYLTRANGDP_RXN), EC 2.7.7.22
   H+ + GDP + α-D-mannose 1-phosphate <=> GDP-α-D-mannose + pI  (cytosol)
   Genes: VTC2

1000. 2.4.1.32-RXN (_2_4_1_32_RXN)
   Glucomannans + GDP-α-D-mannose <=> GDP + Glucomannans  (cytosol)
   Genes: (CSLA03 [AT1G23480.3]) or (ATCSLA15 [AT4G13410.1]) or (CSLC12 [AT4G07960.1]) or (CSLA10 [AT1G24070.1]) or (CSLA03 [AT1G23480.2]) or (CSLA01 [AT4G16590.1]) or (CSLC5 [AT4G31590.1]) or (CSLA02 [AT5G22740.1]) or (ATCSLC08 [AT2G24630.1]) or (CSLA03 [AT1G23480.1]) or (CSLA11 [AT5G16190.1]) or (CSLC04 [CSLC4]) or (CSLC6 [AT3G07330.1]) or (ATCSLA09 [AT5G03760.1]) or (CSLA07 [AT2G35650.1]) or (CSLA14 [AT3G56000.1])

1001. 1-octanal dehydrogenase (NAD+) (R222_RXN), EC 1.2.1.3
   octanal + H2O + NAD+ <=> 2 H+ + octanoate + NADH  (cytosol)
   Genes: (ALDH2B4 [AT3G48000.1]) or (ALDH22A1 [AT3G66658.1]) or (ALDH3H1 [AT1G44170.1]) or (ALDH3I1 [AT4G34240.1]) or (ALDH3F1 [AT4G36250.1]) or (ALDH2C4) or (ALDH2B7 [AT1G23800.1]) or (ALDH7B4 [AT1G54100.2]) or (ALDH7B4 [AT1G54100.1]) or (ALDH3H1 [AT1G44170.3]) or (ALDH3H1 [AT1G44170.2]) or (ALDH22A1 [AT3G66658.2]) or (ALDH3I1 [AT4G34240.2])

1002. octanoyl-CoA ligase (R223_RXN), EC 6.2.1.3
   CoA + octanoate + ATP <=> diphosphate + octanoyl-CoA + AMP  (cytosol)
   Genes: (LACS3 [AT1G64400.1]) or (LACS2 [AT1G49430.1]) or (KCS9 [AT2G16280.1]) or (KCS1) or (AAE16 [AT3G23790.1]) or (KCS20 [AT5G43760.1]) or (4CL1 [AT1G51680.2]) or (AAE15 [AT4G14070.1]) or (4CL1) or (KCS11 [AT2G26640.1]) or (LACS1 [AT2G47240.1]) or (4CL1 [AT1G51680.3]) or (LACS1 [AT2G47240.2]) or (LACS8 [AT2G04350.1]) or (LACS6 [AT3G05970.1]) or (KCS2 [AT1G04220.1]) or (LACS8 [AT2G04350.2]) or (AT4G11030 [AT4G11030.1]) or (4CL2) or (LACS9 [AT1G77590.1]) or (LACS4 [AT4G23850.1]) or (KCS4 [AT1G19440.1]) or (LACS7 [AT5G27600.1]) or (AAE13 [AT3G16170.1]) or (AAE3 [AT3G48990.1])

1003. RXN-12669 (RXN_12669), EC 1.3.3.6
   oxygen + octanoyl-CoA <=> hydrogen peroxide + trans-oct-2-enoyl-CoA  (cytosol)
   Genes: (ACX6 [AT1G06310.1]) or (ACX1 [AT4G16760.2]) or (AT3G06690 [AT3G06690.1]) or (ACX2 [AT5G65110.1]) or (ACX4 [AT3G51840.1]) or (ACX5) or (ACX2 [AT5G65110.2]) or (ACX1) or (ACX3 [AT1G06290.1])

1004. AMACETOXID-RXN (AMACETOXID_RXN), EC 1.4.3.21
   H2O + oxygen + aminoacetone <=> hydrogen peroxide + ammonia + H+ + methylglyoxal  (cytosol)
   Genes: (AT3G43670 [AT3G43670.1]) or (AT1G31690 [AT1G31690.1]) or (ATMG00280.1) or (AT1G31670 [AT1G31670.1]) or (RBCS3B [rbcS3B]) or (RBCS3B [AT5G38410.1]) or (AT4G12280 [AT4G12280.1]) or (AO1 [ATAO1]) or (rbcL [ATCG00490.1]) or (AT1G31710 [AT1G31710.1]) or (CuAO1 [AT1G62810.1]) or (RBCS1A [rbcS1A]) or (AT4G12270 [AT4G12270.1]) or (RBCS1B [rbcS1B]) or (AT2G42490 [AT2G42490.1]) or (AT4G12290 [AT4G12290.1]) or (RBCS2B [rbcS2B]) or (RBCS3B [AT5G38410.2])

1005. RXN-10053 (RXN_10053), EC 2.2.1.11
   methylglyoxal + fructose-1,6-bisphosphate <=> D-glyceraldehyde 3-phosphate + 6-deoxy-5-ketofructose-1-phosphate  (cytosol)
   Genes: SIR

1006. TRYPSYN-RXN (TRYPSYN_RXN), EC 4.2.1.20
   L-serine + (1S,2R)-1-C-(indol-3-yl)glycerol 3-phosphate <=> H2O + L-tryptophan + D-glyceraldehyde 3-phosphate  (cytosol)
   Genes: (TSB1 [AT5G54810.1]) or (TSBtype2 [TSBType2]) or (AT4G02610 [AT4G02610.1]) or (TSB2 [AT4G27070.1]) or (TSA1 [AT3G54640.1]) or (AT5G28237 [AT5G28237.1])

1007. pyridoxal 5′-phosphate synthase (glutamine hydrolyzing) (RXN_12590)
   ammonia + D-glyceraldehyde 3-phosphate + D-ribose 5-phosphate <=> 4 H2O + pyridoxal 5'-phosphate + pI  (cytosol)
   Genes: (PDX1.1 [AT2G38230.1] and PDX2) or (PDX1L4 [AT2G38210.1]) or (PDX1.2 [AT3G16050.1]) or (RSR4 [AT5G01410.1])

1008. SARCOX-RXN (SARCOX_RXN), EC 1.5.3.1
   H2O + oxygen + sarcosine <=> hydrogen peroxide + formaldehyde + glycine  (cytosol)
   Genes: AT2G24580 [AT2G24580.1]

1009. RXN-11477 (RXN_11477), EC 4.2.1.59
   3-Hydroxyglutaryl-ACP-methyl-ester <=> H2O + Enoylglutaryl-ACP-methyl-esters  (cytosol)
   Genes: (AT5G10160 [AT5G10160.1]) or (AT2G22230 [AT2G22230.1])

1010. RXN-11481 (RXN_11481), EC 4.2.1.59
   3-hydroxypimeloyl-ACP-methyl-esters <=> H2O + Enoylpimeloyl-ACP-methyl-esters  (cytosol)
   Genes: (AT5G10160 [AT5G10160.1]) or (AT2G22230 [AT2G22230.1])

1011. NITRILE-HYDRATASE-RXN (NITRILE_HYDRATASE_RXN), EC 4.2.1.84
   Aliphatic-Amides <=> Nitriles + H2O  (cytosol)
   Genes: (NIT1) or (NIT1 [AT3G44310.2]) or (NIT1 [AT3G44310.3]) or (NIT3) or (NIT2)

1012. 19-oxotestosterone 2-βhydroxylation (RXN66_349), EC 1.14.14.1
   oxygen + Reduced-Flavoproteins + 19-oxo-testosterone <=> formate + Oxidized-Flavoproteins + H2O + 17β-estradiol  (cytosol)
   Genes: (CYP82G1) or (CYP82G1 [AT3G25180.2]) or (CYP714A2 [AT5G24900.1]) or (CYP82C2 [AT4G31970.1]) or (CYP82F1 [AT2G25160.1]) or (CYP82C3 [AT4G31950.1]) or (CYP82C4 [AT4G31940.1]) or (CYP714A1 [AT5G24910.1])

1013. lanosterol 14-demethylase (RXN3O_130), EC 1.14.13.70
   2 H+ + 3 NADPH + 3 oxygen + lanosterol <=> formate + 4 H2O + 14-demethyllanosterol + 3 NADP+  (cytosol)
   Genes: CYP51G1

1014. 3.5.1.88-RXN (_3_5_1_88_RXN)
   H2O + a [protein] N-terminal-formyl-L-methionine <=> formate + H+ + a [protein] N-terminal L-methionine  (cytosol)
   Genes: (PDF1B [AT5G14660.2]) or (PDF1B [AT5G14660.1]) or (PDF1A [AT1G15390.1])

1015. CDP-GLYCEROL-PYROPHOSPHATASE-RXN (CDP_GLYCEROL_PYROPHOSPHATASE_RXN), EC 3.6.1.16
   H2O + CDP-glycerol <=> 2 H+ + sn-glycerol-3-phosphate + CMP  (cytosol)
   Genes: (AT4G24730 [AT4G24730.2]) or (AT4G24730 [AT4G24730.3])

1016. RXNQT-4384 (RXNQT_4384), EC 2.3.1.15
   palmitoleyl-CoA + sn-glycerol-3-phosphate <=> 1-palmitoleylglycerol 3-phosphate + CoA  (cytosol)
   Genes: GPAT1

1017. RXNQT-4383 (RXNQT_4383), EC 2.3.1.15
   stearoyl-CoA + sn-glycerol-3-phosphate <=> CoA + 1-octadecanoyl-sn-glycerol 3-phosphate  (cytosol)
   Genes: GPAT1

1018. RXNQT-4385 (RXNQT_4385), EC 2.3.1.15
   oleoyl-CoA + sn-glycerol-3-phosphate <=> 1-oleyl-2-lyso-phosphatidate + CoA  (cytosol)
   Genes: GPAT1

1019. Glycerol-3-phosphate dehydrogenase (RXN_9927), EC 1.1.5.3
   Quinones + sn-glycerol-3-phosphate => dihydroxyacetone phosphate + Reduced-Quinones  (cytosol)
   Genes: SDP6

1020. sn-glycerol 3-phosphate:ubiquinone-8 oxidoreductase (GLYC3PDEHYDROG_RXN), EC 1.1.5.3
   sn-glycerol-3-phosphate + ubiquinone-8 <=> dihydroxyacetone phosphate + ubiquinol-8  (cytosol)
   Genes: SDP6

1021. RXN-4821 (RXN_4821)
   H+ + H2O + (S)-2,3,4,5-tetrahydrodipicolinate => L-α-amino-ε-keto-pimelate  (cytosol)

1022. S-2-HYDROXY-ACID-OXIDASE-RXN (S_2_HYDROXY_ACID_OXIDASE_RXN), EC 1.1.3.15
   oxygen + S-2-Hydroxyacids1 <=> hydrogen peroxide + H+ + 2-Oxo-carboxylates  (cytosol)
   Genes: (GOX3 [AT4G18360.1]) or (GOX3 [AT4G18360.2]) or (HAOX2 [AT3G14150.1]) or (GOX1 [AT3G14420.6]) or (GOX1 [AT3G14420.2]) or (AT5G06580 [AT5G06580.1]) or (HAOX1 [AT3G14130.1]) or (GOX1 [AT3G14420.5]) or (GOX1 [AT3G14420.3]) or (GOX2 [AT3G14415.1]) or (GOX1 [AT3G14420.1]) or (GOX2 [AT3G14415.3]) or (GOX1 [AT3G14420.4]) or (GOX2 [AT3G14415.2]) or (HAOX2 [AT3G14150.2])

1023. 2.4.1.228-RXN (_2_4_1_228_RXN)
   UDP-α-D-galactose + Lactosyl-Ceramides <=> H+ + an α-D-galactosyl-(1->4)-β-D-galactosyl-(1->4)-β-D-glucosylceramide + UDP  (cytosol)
   Genes: AT1G61050 [AT1G61050.1]

1024. RXN-8435 (RXN_8435)
   UDP-α-D-galactose + 1D-chiro-inositol <=> H+ + UDP + fagopyritol B1  (cytosol)
   Genes: (GolS3) or (GolS7) or (GolS6) or (GolS4) or (GolS2) or (GolS1) or (GolS5) or (GolS10)

1025. RXN-8438 (RXN_8438)
   UDP-α-D-galactose + 1D-chiro-inositol <=> H+ + UDP + fagopyritol A1  (cytosol)
   Genes: (GolS3) or (GolS2) or (GolS1)

1026. 3-oxo-petroslinoyl-[acyl-carrier protein] reductase (RXN_9552), EC 1.1.1.100
   R-3-hydroxypetroselinoyl-ACPs + NADP+ <=> H+ + NADPH + 3-oxo-petroselinoyl-ACPs  (cytosol)
   Genes: (AT1G54870 [AT1G54870.1]) or (AT1G10310 [AT1G10310.1]) or (AT3G46170 [AT3G46170.1]) or (AT1G24360 [AT1G24360.1]) or (AT3G05260 [AT3G05260.1]) or (AT3G55290 [AT3G55290.1]) or (AT3G55310 [AT3G55310.1]) or (AT3G55290 [AT3G55290.2]) or (AT1G24360 [AT1G24360.1])

1027. R170-RXN (R170_RXN)
   NADH + Cu2+ <=> H+ + NAD+ + Cu+  (cytosol)
   Genes: NDC1 [AT5G08740.1]

1028. 1.5.1.7-RXN (_1_5_1_7_RXN)
   H2O + L-saccharopine + NAD+ <=> H+ + L-lysine + 2-oxoglutarate + NADH  (cytosol)
   Genes: AT4G33150 [AT4G33150.1]

1029. 6.3.2.7-RXN (_6_3_2_7_RXN)
   L-lysine + UDP-N-acetylmuramoyl-L-alanyl-D-glutamate + ATP <=> H+ + ADP + UDP-N-acetylmuramoyl-L-alanyl-γ-D-glutamyl-L-lysine + pI  (cytosol)
   Genes: MURE [AT1G63680.1]

1030. RXN-8478 (RXN_8478)
   H+ + leucodopachrome + betalamate => H2O + betanidin  (cytosol)

1031. RXN-8479 (RXN_8479)
   UDP-D-glucose + betanidin <=> H+ + UDP + betanin  (cytosol)
   Genes: AT1G06000 [UGT89C1]

1032. RXN-8482 (RXN_8482)
   H+ + cyclo-dopa 5-O-glucoside + betalamate => H2O + betanin  (cytosol)

1033. 19-hydroxytestosterone 19-dehydrogenase (RXN66_348), EC 1.14.14.1
   19-hydroxytestosterone + oxygen + Reduced-Flavoproteins <=> Oxidized-Flavoproteins + 2 H2O + 19-oxo-testosterone  (cytosol)
   Genes: (CYP82G1) or (CYP82G1 [AT3G25180.2]) or (CYP714A2 [AT5G24900.1]) or (CYP82C2 [AT4G31970.1]) or (CYP82F1 [AT2G25160.1]) or (CYP82C3 [AT4G31950.1]) or (CYP82C4 [AT4G31940.1]) or (CYP714A1 [AT5G24910.1])

1034. testosterone 19-hydroxylase (RXN66_347), EC 1.14.14.1
   testosterone + oxygen + Reduced-Flavoproteins <=> 19-hydroxytestosterone + Oxidized-Flavoproteins + H2O  (cytosol)
   Genes: (CYP82G1) or (CYP82G1 [AT3G25180.2]) or (CYP714A2 [AT5G24900.1]) or (CYP82C2 [AT4G31970.1]) or (CYP82F1 [AT2G25160.1]) or (CYP82C3 [AT4G31950.1]) or (CYP82C4 [AT4G31940.1]) or (CYP714A1 [AT5G24910.1])

1035. RXN66-181 (RXN66_181), EC 1.14.14.1
   oxygen + bupropion + Reduced-Flavoproteins <=> Oxidized-Flavoproteins + H2O + hydroxybupropion  (cytosol)
   Genes: (CYP82G1) or (CYP82G1 [AT3G25180.2]) or (CYP714A2 [AT5G24900.1]) or (CYP82C2 [AT4G31970.1]) or (CYP82F1 [AT2G25160.1]) or (CYP82C3 [AT4G31950.1]) or (CYP82C4 [AT4G31940.1]) or (CYP714A1 [AT5G24910.1])

1036. RXN66-161 (RXN66_161), EC 1.14.14.1
   oxygen + Reduced-Flavoproteins + cotinine <=> trans-3'-hydroxycotinine + Oxidized-Flavoproteins + H2O  (cytosol)
   Genes: (CYP82G1) or (CYP82G1 [AT3G25180.2]) or (CYP714A2 [AT5G24900.1]) or (CYP82C2 [AT4G31970.1]) or (CYP82F1 [AT2G25160.1]) or (CYP82C3 [AT4G31950.1]) or (CYP82C4 [AT4G31940.1]) or (CYP714A1 [AT5G24910.1])

1037. RXN66-163 (RXN66_163), EC 1.14.14.1
   oxygen + Reduced-Flavoproteins + cotinine <=> 5'-hydroxycotinine + H2O + Oxidized-Flavoproteins  (cytosol)
   Genes: (CYP82G1) or (CYP82G1 [AT3G25180.2]) or (CYP714A2 [AT5G24900.1]) or (CYP82C2 [AT4G31970.1]) or (CYP82F1 [AT2G25160.1]) or (CYP82C3 [AT4G31950.1]) or (CYP82C4 [AT4G31940.1]) or (CYP714A1 [AT5G24910.1])

1038. RXN66-146 (RXN66_146), EC 1.14.14.1
   oxygen + Reduced-Flavoproteins + (S)-nicotine <=> Oxidized-Flavoproteins + H2O + 2'-hydroxynicotine  (cytosol)
   Genes: (CYP82G1) or (CYP82G1 [AT3G25180.2]) or (CYP714A2 [AT5G24900.1]) or (CYP82C2 [AT4G31970.1]) or (CYP82F1 [AT2G25160.1]) or (CYP82C3 [AT4G31950.1]) or (CYP82C4 [AT4G31940.1]) or (CYP714A1 [AT5G24910.1])

1039. CYTIDEAM-RXN (CYTIDEAM_RXN), EC 3.5.4.14
   deoxycytidine + H2O <=> ammonia + deoxyuridine  (cytosol)
   Genes: AT4G29650 or AT4G29570 or AT4G29630 or AT4G29620 or AT4G29640 or AT4G29600 or AT4G29610 or AT4G29580 or GQT-137 or CDA1 [AT2G19570]

1040. all-trans retinyl-ester hydrolase (RXN_12575), EC 3.1.1.1
   H2O + All-trans-Retinyl-Esters => all-trans-retinol + Long-Chain-Fatty-Acids  (cytosol)
   Genes: (AT1G54010 [AT1G54010.1]) or (MVP1 [AT1G54030.1]) or (MES17 [AT3G10870.1]) or (MES11 [AT3G29770.1]) or (MES13 [AT1G26360.1]) or (GLL22 [AT1G54000.1]) or (MES15 [AT1G69240.1])

1041. 3.2.1.106-RXN (_3_2_1_106_RXN)
   H2O + Glc3Man9GlcNAc2 <=> (2R,3S,4R,5R)-2,3,4,5,6-pentahydroxyhexanal + Glc2Man9GlcNAc2  (cytosol)
   Genes: (GCS1 [AT1G67490.1]) or (GCS1 [AT1G67490.2]) or (AT1G24320 [AT1G24320.1])

1042. 3.2.1.55-RXN (_3_2_1_55_RXN)
   H2O + 1-5-L-Arabinooligosaccharides <=> α-L-arabinofuranose  (cytosol)
   Genes: (BXL3 [AT5G09730.1]) or (BXL2 [AT1G02640.1]) or (AT3G19620 [AT3G19620.1]) or (AT5G09700 [AT5G09700.1]) or (XYL1 [AT1G68560.1]) or (XYL4 [AT5G64570.1]) or (ASD1 [AT3G10740.1]) or (BXL1 [AT5G49360.1]) or (AT5G10560 [AT5G10560.1]) or (RSH2 [AT3G14050.1]) or (ASD2 [AT5G26120.1]) or (AT1G78060 [AT1G78060.1])

1043. RXN-5101 (RXN_5101), EC 4.2.3.111
   geranyl diphosphate + H2O <=> diphosphate + (-)-α-terpineol  (cytosol)
   Genes: TPS-CIN [TPS-Cin]

1044. RXN-5102 (RXN_5102)
   (-)-α-terpineol <=> 1,8-cineole  (cytosol)
   Genes: TPS-CIN [TPS-Cin]

1045. 2.7.9.5-RXN (_2_7_9_5_RXN)
   H2O + ATP + Phospho-alpha-glucans <=> AMP + pI + 3-O-phospho-[6-O-phospho-alpha-glucan]  (cytosol)
   Genes: (PWD [AT5G26570.2]) or (PWD)

1046. acrylonitrile hydratase (R310_RXN), EC 4.2.1.84
   H2O + acrylonitrile <=> acrylamide  (cytosol)
   Genes: (NIT1) or (NIT1 [AT3G44310.2]) or (NIT1 [AT3G44310.3]) or (NIT3) or (NIT2)

1047. 3.1.2.22-RXN (_3_1_2_22_RXN)
   H2O + Palmitoyl-proteins <=> General-Protein-Substrates + palmitate  (cytosol)
   Genes: (AT4G17480 [AT4G17480.1]) or (AT4G17470 [AT4G17470.3]) or (AT3G60340 [AT3G60340.1]) or (AT5G47330 [AT5G47330.1]) or (AT4G17483 [AT4G17483.1]) or (AT5G47350 [AT5G47350.1]) or (AT3G60340 [AT3G60340.2]) or (AT5G47340 [AT5G47340.1]) or (AT4G17470 [AT4G17470.1]) or (AT4G17470 [AT4G17470.2])

1048. RXN0-5194 (RXN0_5194)
   General-Protein-Substrates + S-adenosyl-L-methionine <=> General-Methyl-Protein-Substrates  (cytosol)
   Genes: AT5G10910 [AT5G10910.1]

1049. 2.7.12.2-RXN (_2_7_12_2_RXN)
   General-Protein-Substrates + ATP <=> ADP + General-Phos-Protein-Substrates  (cytosol)
   Genes: (MKK4 [AT1G51660.1]) or (PPK1 [AT1G77720.1]) or (MKK3 [AT5G40440.1]) or (ATMAP4K ALPHA1 [AT1G53165.3]) or (MEK1 [AT4G26070.3]) or (MKK7 [AT1G18350.1]) or (cox1 [COX1]) or (MKK2 [AT4G29810.1]) or (MEK1 [AT4G26070.1]) or (MKK8 [AT3G06230.1]) or (ATMAP4K ALPHA1 [AT1G53165.2]) or (ATMAP4K ALPHA1 [AT1G53165.1]) or (MKK2 [AT4G29810.3]) or (MEK1 [AT4G26070.2]) or (AT3G15220 [AT3G15220.1]) or (MKK2 [AT4G29810.2]) or (MKK5 [AT3G21220.1]) or (MKK9 [AT1G73500.1]) or (MKK10 [AT1G32320.1]) or (MKK6 [AT5G56580.1])

1050. 2.7.11.22-RXN (_2_7_11_22_RXN)
   General-Protein-Substrates + ATP <=> ADP + General-Phos-Protein-Substrates  (cytosol)
   Genes: (CDC2 [AT3G48750.1]) or (AT1G33770 [AT1G33770.1]) or (AT4G10010 [AT4G10010.1]) or (AT1G54610 [AT1G54610.1]) or (CDKB1;2 [AT2G38620.2]) or (MHK [AT4G13020.1]) or (AT4G19110 [AT4G19110.1]) or (CDKB2;1 [AT1G76540.1]) or (IBS1 [AT1G18670.1]) or (CDKB1;1 [AT3G54180.1]) or (AT5G63370 [AT5G63370.3]) or (AT1G54610 [AT1G54610.3]) or (AT1G57700 [AT1G57700.1]) or (AT4G22940 [AT4G22940.1]) or (AT5G45430 [AT5G45430.2]) or (CAK1AT [AT4G28980.2]) or (AT1G74330 [AT1G74330.2]) or (AT5G44290 [AT5G44290.3]) or (CDKC2 [AT5G64960.1]) or (AT5G44290 [AT5G44290.2]) or (AT1G71530 [AT1G71530.1]) or (AT1G54610 [AT1G54610.2]) or (CDKD1;3 [AT1G18040.1]) or (MHK [AT4G13020.2]) or (CAK4 [AT1G66750.1]) or (AT3G01085 [AT3G01085.1]) or (AT5G44290 [AT5G44290.4]) or (AT1G53050 [AT1G53050.1]) or (cdc2cAt [AT5G39420.1]) or (AT5G44290 [AT5G44290.1]) or (CDKD1;1 [AT1G73690.1]) or (AT1G03740 [AT1G03740.1]) or (AT5G50860 [AT5G50860.1]) or (AT5G45430 [AT5G45430.1]) or (CDKB2;2 [AT1G20930.1]) or (CAK1AT [AT4G28980.1]) or (MHK [AT4G13020.3]) or (AT5G63370 [AT5G63370.2]) or (AT1G74330 [AT1G74330.1]) or (AT4G19110 [AT4G19110.2]) or (AT1G71530 [AT1G71530.2]) or (AT1G03740 [AT1G03740.2]) or (AT1G09600 [AT1G09600.1]) or (CDKC;1 [AT5G10270.1]) or (AT1G67580 [AT1G67580.2]) or (AT5G63370 [AT5G63370.4]) or (AT5G63370 [AT5G63370.1]) or (AT1G67580 [AT1G67580.1]) or (MHK [AT4G13020.4]) or (AT3G05050 [AT3G05050.1]) or (AT4G19110 [AT4G19110.3]) or (MHK [AT4G13020.5]) or (CDKC2 [AT5G64960.2]) or (CDKE;1 [AT5G63610.1]) or (CDKB1;2 [AT2G38620.1])

1051. 2.7.11.12-RXN (_2_7_11_12_RXN)
   General-Protein-Substrates + ATP <=> ADP + General-Phos-Protein-Substrates  (cytosol)
   Genes: (AT2G20050 [AT2G20050.2]) or (AT2G20050 [AT2G20050.1])

1052. 3.4.22.1-RXN (_3_4_22_1_RXN)
   General-Protein-Substrates <=> Peptides  (cytosol)
   Genes: (AT1G02300 [AT1G02300.1]) or (AT4G01610 [AT4G01610.2]) or (AT1G02305 [AT1G02305.1]) or (AT4G01610 [AT4G01610.1])

1053. 3.4.22.51-RXN (_3_4_22_51_RXN)
   General-Protein-Substrates <=> Peptides  (cytosol)
   Genes: RD19 [AT4G39090.1]

1054. 3.4.24.16-RXN (_3_4_24_16_RXN)
   an oligopeptide <=> Peptides  (cytosol)
   Genes: AT1G67690 [AT1G67690.1]

1055. 3.4.24.71-RXN (_3_4_24_71_RXN)
   big endothelin <=> Peptides + endothelin 1  (cytosol)
   Genes: (AT4G34360 [AT4G34360.1]) or (AT3G17365 [AT3G17365.1]) or (AT3G60910 [AT3G60910.1])

1056. 3.4.24.70-RXN (_3_4_24_70_RXN)
   an oligopeptide <=> Peptides  (cytosol)
   Genes: (AT5G10540 [AT5G10540.1]) or (AT5G65620 [AT5G65620.1])

1057. 3.4.23.40-RXN (_3_4_23_40_RXN)
   General-Protein-Substrates <=> Peptides  (cytosol)
   Genes: (AT4G04460 [AT4G04460.1]) or (AT1G62290 [AT1G62290.1]) or (APA1 [AT1G11910.1]) or (AT4G04460 [AT4G04460.2]) or (AT1G62290 [AT1G62290.2])

1058. 3.4.21.112-RXN (_3_4_21_112_RXN)
   General-Protein-Substrates <=> Peptides  (cytosol)
   Genes: S1P [AT5G19660.1]

1059. 3.4.22.54-RXN (_3_4_22_54_RXN)
   Peptides <=> Peptides  (cytosol)
   Genes: (DEK1 [AT1G55350.2]) or (DEK1 [AT1G55350.4]) or (DEK1 [AT1G55350.5]) or (DEK1 [AT1G55350.3]) or (DEK1 [AT1G55350.1])

1060. 3.4.21.89-RXN (_3_4_21_89_RXN)
   Peptides-with-Leader-Sequence + H2O <=> Leader-Sequences + Peptides  (cytosol)
   Genes: (SPPA [AT1G73990.1]) or (PLSP1 [AT3G24590.1]) or (TPP [AT2G30440.1]) or (Plsp2A [AT1G06870.1])

1061. ARGINYLTRANSFERASE-RXN (ARGINYLTRANSFERASE_RXN), EC 2.3.2.8
   General-Protein-Substrates + Charged-ARG-tRNAs <=> ARG-tRNAs + Protein-L-Arginines  (cytosol)
   Genes: (ATE1 [AT5G05700.1]) or (ATE2 [AT3G11240.1])

1062. PALMITOYL-COA-HYDROLASE-RXN (PALMITOYL_COA_HYDROLASE_RXN), EC 3.1.2.2
   H2O + palmitoyl-CoA <=> H+ + CoA + palmitate  (cytosol)
   Genes: (AT5G48370 [AT5G48370.2]) or (AT4G00520 [AT4G00520.3]) or (AT5G48370 [AT5G48370.1]) or (AT1G01710 [AT1G01710.1]) or (AT2G30720 [AT2G30720.1]) or (AT4G00520 [AT4G00520.2])

1063. RXN-8481 (RXN_8481)
   UDP-D-glucose + leucodopachrome <=> H+ + UDP + cyclo-dopa 5-O-glucoside  (cytosol)
   Genes: AT5G12890 [AT5G12890.1]

1064. trans-2,3-stearoyl-CoA-reductase (NADPH, B-specific) (RXN_9546)
   stearoyl-CoA + NADP+ <=> H+ + NADPH + trans-octadec-2-enoyl-CoA  (cytosol)
   Genes: (AT3G45770 [AT3G45770.2]) or (CER10) or (AT3G45770 [AT3G45770.1])

1065. FLAVONOL-3-O-GLUCOSYLTRANSFERASE-RXN (FLAVONOL_3_O_GLUCOSYLTRANSFERASE_RXN), EC 2.4.1.91
   3-hydroxyflavones + UDP-D-glucose <=> H+ + UDP + Flavonol-3-O-B-D-Glucosides  (cytosol)
   Genes: (UGT73B3) or (UGT71C3) or (UGT73B2) or (UGT71C4) or (UGT73B4) or (UGT73B2 [AT4G34135.2]) or (UGT71C5) or (UGT73B4 [AT2G15490.3]) or (UGT71C1) or (UGT73B5 [AT2G15480.2]) or (UGT73B4 [AT2G15490.2]) or (UGT73B5) or (AT2G29710 [AT2G29710.1]) or (UGT71C2) or (UGT71D1)

1066. RXN-3601 (RXN_3601), EC 1.1.1.246
   7,2'-dihydroxy-4'-methoxy-isoflavanol + NADP+ <=> H+ + vestitone + NADPH  (cytosol)
   Genes: (GA2OX2 [GA2ox2]) or (GA2OX2 [AT1G30040.2]) or (BEN1 [AT2G45400.1])

1067. RXN-1124 (RXN_1124)
   H+ + NADPH + sinapoyl-CoA <=> CoA + sinapaldehyde + NADP+  (cytosol)
   Genes: (CCR1 [AT1G15950.2]) or (CCR2) or (CCR1)

1068. DTDPDEHYRHAMREDUCT-RXN (DTDPDEHYRHAMREDUCT_RXN), EC 1.1.1.133
   dTDP-6-deoxy-β-L-mannose + NADP+ <=> H+ + NADPH + dTDP-4-dehydro-6-deoxy-β-L-mannose  (cytosol)
   Genes: (AT2G20360 [AT2G20360.1]) or (NRS/ER)

1069. DTDPDEHYDRHAMEPIM-RXN (DTDPDEHYDRHAMEPIM_RXN), EC 5.1.3.13
   dTDP-4-dehydro-6-deoxy-α-D-glucose <=> dTDP-4-dehydro-6-deoxy-β-L-mannose  (cytosol)
   Genes: NRS/ER

1070. 3.1.3.77-RXN (_3_1_3_77_RXN)
   H2O + 5-(methylthio)-2,3-dioxopentyl phosphate <=> H+ + 1,2-dihydroxy-5-(methylthio)pent-1-en-3-one + pI  (cytosol)
   Genes: AT5G53850 [AT5G53850.2]

1071. D-LACTATE-DEHYDROGENASE-CYTOCHROME-RXN (D_LACTATE_DEHYDROGENASE_CYTOCHROME_RXN), EC 1.1.2.4
   (R)-lactate + 2 Cytochromes-C-Oxidized <=> 2 H+ + 2 A-REDUCED-TORY-PROTEIN + pyruvate  (cytosol)
   Genes: (D2HGDH [AT4G36400.1]) or (AT5G06580 [AT5G06580.1]) or (D2HGDH [AT4G36400.2])

1072. RXN-13183 (RXN_13183), EC 1.3.2.3
   4 Cytochromes-C-Oxidized + L-galactono-1,4-lactone <=> L-dehydro-ascorbate + 4 H+ + 4 A-REDUCED-TORY-PROTEIN  (cytosol)
   Genes: (GLDH [AT3G47930.2]) or (GLDH [AT3G47930.1])

1073. RXN-1144 (RXN_1144)
   H+ + NADPH + oxygen + coniferyl alcohol <=> 5-hydroxy-coniferyl-alcohol + H2O + NADP+  (cytosol)
   Genes: (CYP84A4 [AT5G04330.1]) or (FAH1)

1074. RXN-2602 (RXN_2602), EC 1.1.1.194
   coniferyl alcohol + NADP+ <=> coniferaldehyde + H+ + NADPH  (cytosol)
   Genes: (CAD5 [AT4G34230.2]) or (AtCAD5) or (ATCAD4 [AtCAD4])

1075. Glyceraldehyde dehydrogenase (NAD+) (GLYCERALDEHYDE_DEHYDRO_RXN), EC 1.2.1.3
   H2O + D-glyceraldehyde + NAD+ <=> 2 H+ + NADH + D-glycerate  (cytosol)
   Genes: (ALDH2B4 [AT3G48000.1]) or (ALDH22A1 [AT3G66658.1]) or (ALDH3H1 [AT1G44170.1]) or (ALDH3I1 [AT4G34240.1]) or (ALDH3F1 [AT4G36250.1]) or (ALDH2C4) or (ALDH2B7 [AT1G23800.1]) or (ALDH7B4 [AT1G54100.2]) or (ALDH7B4 [AT1G54100.1]) or (ALDH3H1 [AT1G44170.3]) or (ALDH3H1 [AT1G44170.2]) or (ALDH22A1 [AT3G66658.2]) or (ALDH3I1 [AT4G34240.2])

1076. RIBULOKIN-RXN (RIBULOKIN_RXN), EC 2.7.1.16
   ATP + Ribuloses <=> H+ + L(or D)-ribulose 5-phosphate + ADP  (cytosol)
   Genes: (AT4G30310 [AT4G30310.3]) or (AT4G30310 [AT4G30310.2]) or (AT4G30310 [AT4G30310.1])

1077. RXN-11346 (RXN_11346), EC 2.4.1.227
   N-acetylmuramoyl-L-alanyl-γ-D-glutamyl-L-lysyl- D-alanyl-diphosphoundecaprenol + UDP-N-acetyl-α-D-glucosamine <=> N-acetylmuramoyl-L-alanyl-D-glutamyl-L-lysyl-D-alanine-diphosphoundecaprenyl-N-acetylglucosamine + H+ + UDP  (cytosol)
   Genes: AT1G73740 [AT1G73740.1]

1078. 1.1.1.141-RXN (_1_1_1_141_RXN)
   NAD+ + prostaglandin E2 <=> H+ + NADH + (5Z)-(15S)-11-α-hydroxy-9,15-dioxoprosta-13-enoate  (cytosol)
   Genes: (NQR [AT1G49670.2]) or (NQR [AT1G49670.1])

1079. RXN-11351 (RXN_11351), EC 3.4.16.4
   3 H2O + 2 a peptidoglycan dimer (E. faeciums) <=> H+ + 4 D-alanine + a peptidoglycan with D,D cross-link (E. faecium) + di-trans,octa-cis-undecaprenyl diphosphate  (cytosol)
   Genes: AT1G16650 [AT1G16650.1]

1080. peptidoglycan transpeptidase (Gtam-negative bacteria) (RXN_11302), EC 3.4.16.4
   2 H2O + a peptidoglycan dimer (meso-diaminopimelate containing) <=> 2 D-alanine + a peptidoglycan with D,D cross-links (meso-diaminopimelate containing) + di-trans,octa-cis-undecaprenyl diphosphate  (cytosol)
   Genes: AT1G16650 [AT1G16650.1]

1081. RXN-10659 (RXN_10659), EC 1.1.1.100
   3-hydroxy-cis-D9-hexaecenoyl-ACPs + NADP+ <=> H+ + NADPH + 3-oxo-cis-D9-hexadecenoyl-ACPs  (cytosol)
   Genes: (AT1G54870 [AT1G54870.1]) or (AT1G10310 [AT1G10310.1]) or (AT3G46170 [AT3G46170.1]) or (AT1G24360 [AT1G24360.1]) or (AT3G05260 [AT3G05260.1]) or (AT3G55290 [AT3G55290.1]) or (AT3G55310 [AT3G55310.1]) or (AT3G55290 [AT3G55290.2]) or (AT1G24360 [AT1G24360.1])

1082. RXN-10655 (RXN_10655), EC 1.1.1.100
   3-hydroxy-cis-D7-tetraecenoyl-ACPs + NADP+ <=> H+ + NADPH + 3-oxo-cis-D7-tetradecenoyl-ACPs  (cytosol)
   Genes: (AT1G54870 [AT1G54870.1]) or (AT1G10310 [AT1G10310.1]) or (AT3G46170 [AT3G46170.1]) or (AT1G24360 [AT1G24360.1]) or (AT3G05260 [AT3G05260.1]) or (AT3G55290 [AT3G55290.1]) or (AT3G55290 [AT3G55290.2]) or (AT3G55310 [AT3G55310.1])

1083. 3.6.4.5-RXN (_3_6_4_5_RXN)
   H2O + ATP <=> H+ + ADP + pI  (cytosol)
   Genes: (APY2 [AT5G18280.2]) or (KAC1 [AT5G10470.1]) or (AT5G27550 [AT5G27550.1]) or (ATK3 [AT5G54670.1]) or (AT5G66005 [AT5G66005.3]) or (ATK1 [AT4G21270.1]) or (ZWI [AT5G65930.3]) or (KP1 [AT3G44730.1]) or (KAC1 [AT5G10470.2]) or (AT5G23910 [AT5G23910.1]) or (AT1G63640 [AT1G63640.1]) or (AT5G66005 [AT5G66005.2]) or (AT2G47500 [AT2G47500.1]) or (AT5G27950 [AT5G27950.1]) or (KAC2 [AT5G65460.1]) or (AT3G10310 [AT3G10310.1]) or (AT5G41310 [AT5G41310.1]) or (ATK4 [AT5G27000.1]) or (AT1G09170 [AT1G09170.1]) or (APY2 [AT5G18280.1]) or (ZWI [AT5G65930.2]) or (APY1 [AT3G04080.1]) or (AT1G55550 [AT1G55550.1]) or (AT1G73860 [AT1G73860.1]) or (AT2G22610 [AT2G22610.2]) or (AT2G22610 [AT2G22610.1]) or (ZWI [AT5G65930.1]) or (ATK2 [AT4G27180.1]) or (AT1G63640 [AT1G63640.2]) or (AT1G18410 [AT1G18410.1]) or (AT1G72250 [AT1G72250.2]) or (AT1G72250 [AT1G72250.1]) or (ATK5 [AT4G05190.1])

1084. 3.6.4.4-RXN (_3_6_4_4_RXN)
   H2O + ATP <=> H+ + ADP + pI  (cytosol)
   Genes: (AT5G06670 [AT5G06670.1]) or (APY2 [AT5G18280.2]) or (MRH2 [AT3G54870.1]) or (AT5G66005 [AT5G66005.3]) or (AT5G66310 [AT5G66310.1]) or (AT3G12020 [AT3G12020.2]) or (AT4G39050 [AT4G39050.1]) or (ARK2 [AT1G01950.1]) or (ARK2 [AT1G01950.3]) or (AT3G49650 [AT3G49650.1]) or (AT3G12020 [AT3G12020.1]) or (TES [AT3G43210.1]) or (AT5G66005 [AT5G66005.2]) or (AT3G51150 [AT3G51150.1]) or (ARK2 [AT1G01950.2]) or (POK2 [AT3G19050.1]) or (KINESIN-12B [AT3G23670.2]) or (PAKRP1 [AT4G14150.1]) or (AT3G51150 [AT3G51150.2]) or (APY2 [AT5G18280.1]) or (AT5G60930 [AT5G60930.1]) or (AT3G44050 [AT3G44050.1]) or (KICP-02 [AT3G50240.1]) or (AT2G21380 [AT2G21380.1]) or (APY1 [AT3G04080.1]) or (KINESIN-12B [AT3G23670.1]) or (POK1 [AT3G17360.1]) or (AT3G10180 [AT3G10180.1]) or (AT1G21730 [AT1G21730.1]) or (AT2G37420 [AT2G37420.1])

1085. RXN-10625 (RXN_10625), EC 1.3.1.83
   phytyl diphosphate + 3 NADP+ <=> 3 H+ + 3 NADPH + all-trans-geranyl-geranyl diphosphate  (cytosol)
   Genes: AT1G74470 [AT1G74470.1]

1086. 2.5.1.60-RXN (_2_5_1_60_RXN)
   a [protein]-L-cysteine + 2 all-trans-geranyl-geranyl diphosphate <=> 2 diphosphate + 2 a [protein]-S-geranylgeranyl-L-cysteine  (cytosol)
   Genes: (RGTB1 [AT5G12210.1]) or (RGTB1 [AT5G12210.2]) or (RGTB2 [AT3G12070.2]) or (RGTA1 [AT4G24490.1]) or (RGTA2 [AT5G41820.1]) or (RGTA1 [AT4G24490.2]) or (RGTB2 [AT3G12070.1])

1087. RXN-3701 (RXN_3701), EC 2.5.1.59
   a [protein]-L-cysteine + all-trans-geranyl-geranyl diphosphate <=> diphosphate + a [protein]-S-geranylgeranyl-L-cysteine  (cytosol)
   Genes: (FTA) or (PGGT-I [AT2G39550.1]) or (ERA1)

1088. 15-trans-phytoene synthase (RXN1F_144)
   2 all-trans-geranyl-geranyl diphosphate <=> 2 diphosphate + all-trans-phytoene  (cytosol)
   Genes: (PSY [AT5G17230.2]) or (PSY) or (PSY [AT5G17230.1])

1089. phytoene synthase (RXN_12245), EC 2.5.1.32
   prephytoene diphosphate <=> diphosphate + all-trans-phytoene  (cytosol)
   Genes: (PSY [AT5G17230.2]) or (PSY) or (PSY [AT5G17230.1])

1090. RXN1F-347 (RXN1F_347)
   all-trans-phytoene <=> 9,9'-di-cis-zeta-carotene  (cytosol)
   Genes: PDS

1091. cis,cis-delta17,29-3-oxo-C48:2-[acyl-carrier protein] reductase (RXN1G_717), EC 1.1.1.100
   a cis,cis-delta 17,29-3-hydroxy C48:2-[acyl-carrier-protein] + NADP+ <=> H+ + NADPH + a cis,cis-delta17,29-3-oxo-C48:2-[acp]  (cytosol)
   Genes: (AT1G54870 [AT1G54870.1]) or (AT1G10310 [AT1G10310.1]) or (AT3G46170 [AT3G46170.1]) or (AT1G24360 [AT1G24360.1]) or (AT3G05260 [AT3G05260.1]) or (AT3G55290 [AT3G55290.1]) or (AT3G55290 [AT3G55290.2]) or (AT3G55310 [AT3G55310.1])

1092. RXN-4761 (RXN_4761), EC 2.4.1.170
   formononetin + UDP-D-glucose <=> H+ + UDP + ononin  (cytosol)
   Genes: (UGT73B3) or (UGT73B1) or (UGT73B2) or (AT1G51210 [AT1G51210.1])

1093. RXN-12896 (RXN_12896)
   H2O + (Z)-2-methylureidoacrylate peracid <=> H+ + (Z)-2-methyl-peroxyaminoacrylate + carbamate  (cytosol)
   Genes: (AT4G17360 [AT4G17360.1]) or (AT5G47435 [AT5G47435.1]) or (AT5G47435 [AT5G47435.2])

1094. HEXOKINASE-RXN (HEXOKINASE_RXN), EC 2.7.1.1
   D-Hexoses + ATP <=> H+ + ADP + D-hexose 6-phosphate  (cytosol)
   Genes: (HKL1 [AT1G50460.1]) or (ATHXK4 [AT3G20040.1]) or (HKL3 [AT4G37840.1]) or (HXK2 [AT2G19860.2]) or (HXK3 [AT1G47840.1]) or (HXK1) or (HXK2)

1095. cis-delta17-3-oxo-C36:1-[acyl-carrier protein] reductase (RXN1G_881), EC 1.1.1.100
   a cis-delta17-3-hydroxyC36:1-[acp] + NADP+ <=> H+ + NADPH + a cis-delta17-3-oxo-C36:1-[acp]  (cytosol)
   Genes: (AT1G54870 [AT1G54870.1]) or (AT1G10310 [AT1G10310.1]) or (AT3G46170 [AT3G46170.1]) or (AT1G24360 [AT1G24360.1]) or (AT3G05260 [AT3G05260.1]) or (AT3G55290 [AT3G55290.1]) or (AT3G55310 [AT3G55310.1]) or (AT3G55290 [AT3G55290.2]) or (AT1G24360 [AT1G24360.1])

1096. 3-hydroxyadipyl-CoA dehydrogenase (RXN0_2044), EC 1.1.1.35
   3-hydroxyadipyl-CoA + NAD+ <=> H+ + NADH + 3-oxoadipyl-CoA  (cytosol)
   Genes: (KCR1) or (AIM1) or (AT3G15290 [AT3G15290.1]) or (MFP2 [AT3G06860.1]) or (KCR2 [AT1G24470.1])

1097. 3-oxocholest-4-en-26-oate:CoA ligase (RXN_12702), EC 6.2.1.3
   2 H+ + 3-oxocholest-4-en-26-oate + CoA + ATP <=> diphosphate + 3-oxocholest-4-en-26-oyl-CoA + AMP  (cytosol)
   Genes: (LACS3 [AT1G64400.1]) or (LACS2 [AT1G49430.1]) or (KCS9 [AT2G16280.1]) or (KCS1) or (AAE16 [AT3G23790.1]) or (KCS20 [AT5G43760.1]) or (4CL1 [AT1G51680.2]) or (AAE15 [AT4G14070.1]) or (4CL1) or (KCS11 [AT2G26640.1]) or (LACS1 [AT2G47240.1]) or (4CL1 [AT1G51680.3]) or (LACS1 [AT2G47240.2]) or (LACS8 [AT2G04350.1]) or (LACS6 [AT3G05970.1]) or (KCS2 [AT1G04220.1]) or (AT4G11030 [AT4G11030.1]) or (LACS8 [AT2G04350.2]) or (4CL2) or (LACS9 [AT1G77590.1]) or (LACS4 [AT4G23850.1]) or (KCS4 [AT1G19440.1]) or (LACS7 [AT5G27600.1]) or (AAE13 [AT3G16170.1]) or (AAE3 [AT3G48990.1])

1098. RXN-12709 (RXN_12709), EC 1.1.1.35
   NAD+ + 22-hydroxy-3-oxochol-4-en-24-oyl-CoA <=> H+ + NADH + 3,22-dioxochol-4-en-24-oyl-CoA  (cytosol)
   Genes: (KCR1) or (AIM1) or (AT3G15290 [AT3G15290.1]) or (MFP2 [AT3G06860.1]) or (KCR2 [AT1G24470.1])

1099. acetyl-CoA C-acyltransferase (RXN_12710), EC 2.3.1.16
   CoA + 3,22-dioxochol-4-en-24-oyl-CoA <=> 3-oxo-23,24-bisnorchol-4-en-22-oyl-CoA + acetyl-CoA  (cytosol)
   Genes: (KAT5 [AT5G48880.3]) or (KAT1) or (KAT2) or (KAT5 [AT5G48880.1]) or (KAT5)

1100. RXN-12561 (RXN_12561), EC 2.3.1.9
   acetyl-CoA + propanoyl-CoA <=> CoA + β-ketovaleryl-CoA  (cytosol)
   Genes: (AACT1 [AT5G47720.1]) or (ACAT2 [AT5G48230.1]) or (KAT5 [AT5G48880.3]) or (KAT1) or (KAT2) or (AACT1 [AT5G47720.5]) or (AACT1 [AT5G47720.3]) or (AACT1 [AT5G47720.4]) or (KAT5 [AT5G48880.1]) or (ACAT2 [AACT2]) or (AACT1) or (KAT5)

1101. 2.3.1.150-RXN (_2_3_1_150_RXN)
   salutaridinol + acetyl-CoA <=> CoA + 7-O-acetylsalutaridinol  (cytosol)
   Genes: (AT4G15390 [AT4G15390.1]) or (AT1G24420 [AT1G24420.1])

1102. RXN-8144 (RXN_8144)
   7-O-acetylsalutaridinol => H+ + acetate + thebaine  (cytosol)

1103. 3-hydroxyacyl-CoA dehydrogenase (RXN_12705), EC 1.1.1.35
   NAD+ + 24-hydroxy-3-oxocholest-4-en-26-oyl-CoA <=> H+ + NADH + 3,24-dioxocholest-4-en-26-oyl-CoA  (cytosol)
   Genes: (KCR1) or (AIM1) or (AT3G15290 [AT3G15290.1]) or (MFP2 [AT3G06860.1]) or (KCR2 [AT1G24470.1])

1104. TRANSENOYLCOARED-RXN (TRANSENOYLCOARED_RXN), EC 1.3.1.38
   Saturated-Fatty-Acyl-CoA + NADP+ <=> H+ + NADPH + a trans-2-enoyl-CoA  (cytosol)
   Genes: (AT3G45770 [AT3G45770.2]) or (CER10) or (AT3G45770 [AT3G45770.1])

1105. RXN-8315 (RXN_8315)
   H+ + sulfite <=> bisulfite  (cytosol)

1106. propanol dehydrogenase (RXN_13198), EC 1.1.1.1
   NAD+ + n-propanol <=> H+ + NADH + propanal  (cytosol)
   Genes: (AT5G42250 [AT5G42250.1]) or (AT1G51410 [AT1G51410.1]) or (AT1G09490 [AT1G09490.1]) or (SAG13 [AT2G29350.1]) or (AT1G64710 [AT1G64710.2]) or (AT1G22430 [AT1G22430.2]) or (DRL1 [TKPR1]) or (AT5G58490 [AT5G58490.1]) or (4CL3) or (AT4G22110 [AT4G22110.2]) or (AT1G66800 [AT1G66800.1]) or (AT5G24760 [AT5G24760.3]) or (AT1G32780 [AT1G32780.1]) or (4CL1 [AT1G51680.2]) or (4CL3 [AT1G65060.2]) or (AT1G09480 [AT1G09480.1]) or (TKPR2) or (ADH) or (4CL1) or (AT1G64710 [AT1G64710.1]) or (AT1G09490 [AT1G09490.2]) or (AT1G09510 [AT1G09510.1]) or (AT5G19440 [AT5G19440.1]) or (AT1G09500 [AT1G09500.1]) or (4CL5) or (AT1G22430 [AT1G22430.1]) or (4CL1 [AT1G51680.3]) or (HOT5 [AT5G43940.2]) or (HOT5 [AT5G43940.1]) or (TKPR2 [AT1G68540.2]) or (AT1G09500 [AT1G09500.3]) or (AT4G22110 [AT4G22110.1]) or (AT5G24760 [AT5G24760.1]) or (4CL2) or (AT1G22440 [AT1G22440.1]) or (AT1G09500 [AT1G09500.2]) or (AT5G24760 [AT5G24760.2]) or (AT1G25460 [AT1G25460.1])

1107. APYRASE-RXN (APYRASE_RXN), EC 3.6.1.5
   2 H2O + ATP <=> 2 H+ + AMP + 2 pI  (cytosol)
   Genes: (AT1G14240 [AT1G14240.3]) or (AT2G02970 [AT2G02970.1]) or (AT1G14250 [AT1G14250.1]) or (AT1G14240 [AT1G14240.2]) or (AT1G14230 [AT1G14230.1]) or (AT4G19180 [AT4G19180.1]) or (AT1G14240 [AT1G14240.4]) or (AT1G14240 [AT1G14240.1])

1108. RXN-13192 (RXN_13192), EC 1.14.13.88
   2 H+ + 2 NADPH + 2 oxygen + a flavanone <=> 2 H2O + 3-5-Dihydroxy-Flavanones + 2 NADP+  (cytosol)
   Genes: TT7 [CYP75B1]

1109. QOR-RXN (QOR_RXN), EC 1.6.5.5
   Quinones + NADPH <=> Semiquinones + NADP+  (cytosol)
   Genes: (AT4G21580 [AT4G21580.2]) or (AT3G56460 [AT3G56460.1]) or (AT4G21580 [AT4G21580.1]) or (AT5G61510 [AT5G61510.1]) or (AT4G21580 [AT4G21580.3])

1110. RXN-13191 (RXN_13191), EC 1.14.13.81
   3 H+ + magnesium-protoporphyrin IX 13-monomethyl ester + 3 oxygen + 3 NADPH <=> 5 H2O + divinyl protochlorophyllide a + 3 NADP+  (cytosol)
   Genes: (CRD1 [CHL27]) or (CRD1 [AT3G56940.2])

1111. D-XYLOSE-1-DEHYDROGENASE-NADP+-RXN (D_XYLOSE_1_DEHYDROGENASE_NADP+_RXN), EC 1.1.1.179
   α-D-xylopyranose + NADP+ <=> H+ + D-xylonolactone + NADPH  (cytosol)
   Genes: AT4G09670 [AT4G09670.1]

1112. RXN-13190 (RXN_13190), EC 1.14.13.78
   2 H+ + 3 NADPH + 3 oxygen + ent-kaurene <=> 4 H2O + ent-kaur-16-en-19-oate + 3 NADP+  (cytosol)
   Genes: GA3

1113. RXN-13189 (RXN_13189), EC 1.14.13.79
   2 H+ + 3 oxygen + 3 NADPH + ent-kaur-16-en-19-oate <=> 4 H2O + gibberellin A12 + 3 NADP+  (cytosol)
   Genes: (CYP88A3 [KAO1]) or (CCR1 [AT1G15950.2]) or (CCR2) or (KAO2 [AT2G32440.2]) or (CCR1) or (KAO2)

1114. Flavodoxin--NADP(+) reductase (FLAVONADPREDUCT_RXN), EC 1.18.1.2
   H+ + NADPH + Oxidized-flavodoxins <=> Reduced-flavodoxins + NADP+  (cytosol)
   Genes: (RFNR2 [AT1G30510.1]) or (FNR2 [AT1G20020.3]) or (FNR2 [AT1G20020.2]) or (FNR1 [AT5G66190.1]) or (RFNR1 [AT4G05390.2]) or (RFNR1 [AT4G05390.1]) or (RFNR2 [AT1G30510.3]) or (RFNR2 [AT1G30510.2]) or (FNR2 [AT1G20020.1]) or (FNR1 [AT5G66190.2])

1115. 1.14.13.8-RXN (_1_14_13_8_RXN)
   H+ + NADPH + oxygen + N,N-dimethylaniline <=> H2O + nn-dimethylaniline-n-oxide + NADP+  (cytosol)
   Genes: (AT5G45180 [AT5G45180.1]) or (FMO1 [AT1G19250.1])

1116. GLYOXYLATE-REDUCTASE-NADP+-RXN (GLYOXYLATE_REDUCTASE_NADP+_RXN), EC 1.1.1.79
   glycolate + NADP+ <=> H+ + NADPH + glyoxylate  (cytosol)
   Genes: (GLYR2 [AT1G17650.1]) or (GLYR1 [AT3G25530.2]) or (GLYR1 [AT3G25530.1]) or (AT1G72190 [AT1G72190.1])

1117. 3.6.5.5-RXN (_3_6_5_5_RXN)
   H2O + GTP <=> H+ + GDP + pI  (cytosol)
   Genes: (DL1C [AT1G14830.1]) or (APY2 [AT5G18280.2]) or (DRP5A [AT1G53140.1]) or (DL1D [AT2G44590.1]) or (DRP4A [AT1G60530.1]) or (AT5G66005 [AT5G66005.3]) or (DL1 [AT5G42080.3]) or (DRP3A [AT4G33650.2]) or (DRP3B [AT2G14120.2]) or (DRP4C [AT1G60500.1]) or (ARC5 [AT3G19720.2]) or (ARC5 [AT3G19720.3]) or (AT5G66005 [AT5G66005.2]) or (DL1B [AT3G61760.1]) or (DL3 [AT1G59610.1]) or (DRP3B [AT2G14120.3]) or (DL1D [AT2G44590.2]) or (APY2 [AT5G18280.1]) or (DL1 [AT5G42080.2]) or (DRP3A [AT4G33650.1]) or (ARC5 [AT3G19720.1]) or (APY1 [AT3G04080.1]) or (DRP3B [AT2G14120.1]) or (ADL6 [AT1G10290.1]) or (DL1E [AT3G60190.1]) or (DL1 [AT5G42080.1]) or (DL1D [AT2G44590.3])